Xylene degradation in Bacillus amyloliquefaciens XH7
Subsystem of Path2Models BMID000000140388, a genome-scale metabolic model of Bacillus amyloliquefaciens XH7. It holds 1 reaction and 1 gene.
The model assigns no subsystems; reactions are grouped by the KEGG pathway of their KEGG reaction, so a group may be only a fragment of its pathway. Arrows are two-way because the pipeline did not curate directions.

reaction | equation | compartment | EC | gene rule | PMID
MNXR30526_i: 2-Hydroxy-5-methyl-cis,cis-muconate 2-Oxo-5-methyl-cis-muconate isomerase | 2-Hydroxy-5-methyl-cis,cis-muconate <=> 5-methyl-2-oxo-3-hexene-1,6-dioate | intracellular | 5.3.2.- | BAXH7_03881 | -